tRNA metabolism in Saccharomyces cerevisiae S288C
Subsystem of The Consensus Genome-Scale Metabolic Model of Yeast (hongzhonglu/digital_cell_course), a genome-scale metabolic model of Saccharomyces cerevisiae S288C. It holds 28 reactions and 30 genes.

1. alanyl-tRNA synthetase (r_0157), EC 6.1.1.7
   ATP + L-alanine + tRNA(Ala) -> Ala-tRNA(Ala) + AMP + diphosphate  (cytoplasm)
   Genes: ALA1 [YOR335C]
   Evidence: PMID 7761427
   KEGG R03038; MetaNetX MNXR107903

2. arginyl-tRNA synthetase (r_0209), EC 6.1.1.19
   ATP + L-arginine + tRNA(Arg) -> AMP + Arg-tRNA(Arg) + diphosphate  (cytoplasm)
   Genes: YDR341C
   KEGG R03646; MetaNetX MNXR95950

3. arginyl-tRNA synthetase (r_0210), EC 6.1.1.19
   ATP + L-arginine + tRNA(Arg) -> AMP + Arg-tRNA(Arg) + diphosphate  (mitochondrion)
   Genes: MSR1 [YHR091C]
   KEGG R03646; MetaNetX MNXR95950

4. Asparaginyl-tRNA synthetase (r_0212), EC 6.1.1.22
   ATP + L-asparagine + tRNA(Asn) -> AMP + Asn-tRNA(Asn) + diphosphate  (cytoplasm)
   Genes: DED81 [YHR019C]
   Evidence: PMID 9605503
   KEGG R03648; MetaNetX MNXR96064

5. asparaginyl-tRNA synthetase, miotchondrial (r_0213), EC 6.1.1.22
   ATP + L-asparagine + tRNA(Asn) -> AMP + Asn-tRNA(Asn) + diphosphate  (mitochondrion)
   Genes: SLM5 [YCR024C]
   Evidence: PMID 9605503
   KEGG R03648; MetaNetX MNXR96064

6. Aspartyl-tRNA synthetase (r_0220), EC 6.1.1.12
   ATP + L-aspartate + tRNA(Asp) -> AMP + Asp-tRNA(Asp) + diphosphate  (cytoplasm)
   Genes: DPS1 [YLL018C]
   Evidence: PMID 3902099
   KEGG R05577; MetaNetX MNXR96101

7. cysteinyl-tRNA synthetase (r_0313), EC 6.1.1.16
   ATP + L-cysteine + tRNA(Cys) -> AMP + Cys-tRNA(Cys) + diphosphate  (cytoplasm)
   Genes: CRS1 [YNL247W]
   Evidence: PMID 9523015
   KEGG R03650; MetaNetX MNXR97018

8. glutaminyl-tRNA synthetase (r_0478), EC 6.1.1.18
   ATP + L-glutamine + tRNA(Gln) -> AMP + diphosphate + Gln-tRNA(Gln)  (cytoplasm)
   Genes: GLN4 [YOR168W]
   Evidence: PMID 2991203
   KEGG R03652; MetaNetX MNXR100257

9. glutamyl-tRNA synthetase (r_0479), EC 6.1.1.17
   ATP + L-glutamate + tRNA(Glu) -> AMP + diphosphate + Glu-tRNA(Glu)  (cytoplasm)
   Genes: GUS1 [YGL245W]
   KEGG R05578; MetaNetX MNXR100295

10. glycyl-tRNA synthetase (r_0512), EC 6.1.1.14
   ATP + L-glycine + tRNA(Gly) -> AMP + diphosphate + Gly-tRNA(Gly)  (cytoplasm)
   Genes: GRS1 [YBR121C] or GRS2 [YPR081C]
   Evidence: PMID 10874035
   KEGG R03654; MetaNetX MNXR100365

11. histidyl-tRNA synthetase (r_0539), EC 6.1.1.21
   ATP + L-histidine + tRNA(His) -> AMP + diphosphate + His-tRNA(His)  (cytoplasm)
   Genes: HTS1 [YPR033C]
   Evidence: PMID 1459448
   KEGG R03655; MetaNetX MNXR100643

12. isoleucyl-tRNA synthetase (r_0665), EC 6.1.1.5
   ATP + L-isoleucine + tRNA(Ile) -> AMP + diphosphate + Ile-tRNA(Ile)  (cytoplasm)
   Genes: ILS1 [YBL076C]
   Evidence: PMID 7619074
   KEGG R03656; MetaNetX MNXR100820

13. leucyl-tRNA synthetase (r_0701), EC 6.1.1.4
   ATP + L-leucine + tRNA(Leu) -> AMP + diphosphate + Leu-tRNA(Leu)  (cytoplasm)
   Genes: CDC60 [YPL160W]
   Evidence: PMID 9742237
   KEGG R03657; MetaNetX MNXR101053

14. lysyl-tRNA synthetase (r_0711), EC 6.1.1.6
   ATP + L-lysine + tRNA(Lys) -> AMP + diphosphate + Lys-tRNA(Lys)  (cytoplasm)
   Genes: KRS1 [YDR037W]
   Evidence: PMID 2903861
   KEGG R03658; MetaNetX MNXR101264

15. lysyl-tRNA synthetase (r_0712), EC 6.1.1.6
   ATP + L-lysine + tRNA(Lys) -> AMP + diphosphate + Lys-tRNA(Lys)  (mitochondrion)
   Genes: MSK1 [YNL073W]
   Evidence: PMID 2016746
   KEGG R03658; MetaNetX MNXR101264

16. methionyl-tRNA synthetase (r_0729), EC 6.1.1.10
   ATP + L-methionine + tRNA(Met) -> AMP + diphosphate + Met-tRNA(Met)  (cytoplasm)
   Genes: MES1 [YGR264C]
   Evidence: PMID 6304034
   KEGG R03659; MetaNetX MNXR101488

17. methionyl-tRNA synthetase (r_0730), EC 6.1.1.10
   ATP + L-methionine + tRNA(Met) -> AMP + diphosphate + Met-tRNA(Met)  (mitochondrion)
   Genes: MSM1 [YGR171C]
   Evidence: PMID 2645139
   KEGG R03659; MetaNetX MNXR101488

18. phenylalanyl-tRNA synthetase (r_0852), EC 6.1.1.20
   ATP + L-phenylalanine + tRNA(Phe) -> AMP + diphosphate + Phe-tRNA(Phe)  (cytoplasm)
   Genes: FRS2 [YFL022C] and FRS1 [YLR060W]
   Evidence: PMID 3049607
   KEGG R03660; MetaNetX MNXR102634

19. phenylalanyl-tRNA synthetase (r_0853), EC 6.1.1.20
   ATP + L-phenylalanine + tRNA(Phe) -> AMP + diphosphate + Phe-tRNA(Phe)  (mitochondrion)
   Genes: MSF1 [YPR047W]
   Evidence: PMID 3029120
   KEGG R03660; MetaNetX MNXR102634

20. prolyl-tRNA synthetase (r_0941), EC 6.1.1.15
   ATP + L-proline + tRNA(Pro) -> AMP + diphosphate + Pro-tRNA(Pro)  (cytoplasm)
   Genes: YHR020W
   KEGG R03661; MetaNetX MNXR103208
   Note: model.S(601,719) curated (PR #222)

21. seryl-tRNA synthetase (r_0995), EC 6.1.1.11
   ATP + L-serine + tRNA(Ser) -> AMP + diphosphate + Ser-tRNA(Ser)  (cytoplasm)
   Genes: SES1 [YDR023W] or DIA4 [YHR011W]
   Evidence: PMID 3031581
   KEGG R03662; MetaNetX MNXR104350

22. threonyl-tRNA synthetase (r_1042), EC 6.1.1.3
   ATP + L-threonine + tRNA(Thr) -> AMP + diphosphate + Thr-tRNA(Thr)  (cytoplasm)
   Genes: THS1 [YIL078W]
   Evidence: PMID 2995918
   KEGG R03663; MetaNetX MNXR104848

23. threonyl-tRNA synthetase (r_1043), EC 6.1.1.3
   ATP + L-threonine + tRNA(Thr) -> AMP + diphosphate + Thr-tRNA(Thr)  (mitochondrion)
   Genes: MST1 [YKL194C]
   Evidence: PMID 2999113
   KEGG R03663; MetaNetX MNXR104848

24. tryptophanyl-tRNA synthetase (r_1057), EC 6.1.1.2
   ATP + L-tryptophan + tRNA(Trp) -> AMP + diphosphate + Trp-tRNA(Trp)  (cytoplasm)
   Genes: WRS1 [YOL097C]
   Evidence: PMID 9046085
   KEGG R03664; MetaNetX MNXR104948

25. tyrosyl-tRNA synthetase (r_1066), EC 6.1.1.1
   ATP + L-tyrosine + tRNA(Tyr) -> AMP + diphosphate + Tyr-tRNA(Tyr)  (cytoplasm)
   Genes: TYS1 [YGR185C]
   Evidence: PMID 8509419
   KEGG R02918; MetaNetX MNXR105001

26. valyl-tRNA synthetase (r_1089), EC 6.1.1.9
   ATP + L-valine + tRNA(Val) -> AMP + diphosphate + Val-tRNA(Val)  (cytoplasm)
   Genes: VAS1 [YGR094W]
   Evidence: PMID 3294828
   KEGG R03665; MetaNetX MNXR105186

27. valyl-tRNA synthetase (r_1090), EC 6.1.1.9
   ATP + L-valine + tRNA(Val) -> AMP + diphosphate + Val-tRNA(Val)  (mitochondrion)
   Genes: VAS1 [YGR094W]
   Evidence: PMID 3294828
   KEGG R03665; MetaNetX MNXR105186

28. L-proline:tRNA(Pro) ligase (AMP-forming) (r_4187), EC 6.1.1.15
   ATP + L-proline + tRNA(Pro) -> AMP + diphosphate + Pro-tRNA(Pro)  (mitochondrion)
   Genes: AIM10 [YER087W]
   KEGG R03661; MetaNetX MNXR103208
   Note: added after new annotation (PR #142)

Genes: ALA1, YDR341C, MSR1, DED81, SLM5, DPS1, CRS1, GLN4, GUS1, GRS1, GRS2, HTS1, ILS1, CDC60, KRS1, MSK1, MES1, MSM1, FRS2, FRS1, MSF1, YHR020W, SES1, DIA4, THS1, MST1, WRS1, TYS1, VAS1, AIM10